Valine, leucine, and isoleucine metabolism in Moraxella catarrhalis 101P30B1
Subsystem of AGORA2 Moraxella catarrhalis 101P30B1, a genome-scale metabolic model of Moraxella catarrhalis 101P30B1, version 2.01. It holds 28 reactions and 22 genes.
Reactions are grouped by the subsystem they have in other AGORA2 strains.

reaction | equation | compartment | EC | gene rule | PMID
(R)-2,3-Dihydroxy-3-methylpentanoate:NADP+ oxidoreductase | (R)-2,3-Dihydroxy-3-methylpentanoate + NADP+ ⇌ (R)-3-Hydroxy-3-methyl-2-oxopentanoate + H+ + NADPH | cytoplasm | 1.1.1.86 | E9Y_RS03515 or ilvC or ilvC or E9Y_RS03515 | -
(S)-2-Aceto-2-hydroxybutanoate isomerase | (S)-2-Aceto-2-hydroxybutanoate ⇌ (R)-3-Hydroxy-3-methyl-2-oxopentanoate | cytoplasm | 1.1.1.86, 5.4.99.3 | E9Y_RS03515 or ilvC or ilvC or E9Y_RS03515 | -
acyl-CoA dehydrogenase (Isobutiryl-CoA) | 2 isobutyryl-CoA(4-) + O2 → 2 2-Methylprop-2-enoyl-CoA + 2 H2O | cytoplasm | 1.3.8.1 | E9Y_RS03080 | -
L-2-aminohexanedioate:L-cysteine:L-valine ligase (AMP-forming, valine-inverting) | L-2-aminoadipate(1-) + 3 ATP + L-cysteine + H2O + L-valine ⇌ 3 AMP + delta(L-2-Aminoadipyl)-L-cysteinyl-D-valine + 3 H+ + 3 Diphosphate | cytoplasm | - | WP_003656454.1 | -
dihydroxy-acid dehydratase (2,3-dihydroxy-3-methylbutanoate) | (R)-2,3-Dihydroxy-3-methylbutanoate → 3-methyl-2-oxobutanoate + H2O | cytoplasm | 4.2.1.9 | 857572.3.426.peg | -
3-methyl-2-oxobutanoate synthase | 3-Carboxy-3-hydroxy-4-methylpentanoate + CoA + H+ ⇌ 3-methyl-2-oxobutanoate + Acetyl-CoA + H2O | cytoplasm | 2.3.3.13, 4.1.3.12 | 857572.3.1620.peg | -
Valine Transaminase | 2-Oxoglutarate + L-valine ⇌ 3-methyl-2-oxobutanoate + L-glutamate | cytoplasm | 2.6.1.42, 2.6.1.6 | 857572.3.1247_18.peg | -
Valine-pyruvate aminotransferase, reversible | Pyruvate + L-valine ⇌ 3-methyl-2-oxobutanoate + L-alanine | cytoplasm | 2.6.1.66 | 857572.3.740.peg | -
Isoleucine Transaminase | 2-Oxoglutarate + L-isoleucine ⇌ 3-methyl-2-oxopentanoate + L-glutamate | cytoplasm | 2.6.1.42 | 857572.3.1247_18.peg | -
2-oxoisovalerate dehydrogenase (acylating; 3-methyl-2-oxopentanoate) | 3-methyl-2-oxopentanoate + CoA + NAD+ → 2-methylbutanoyl-CoA(4-) + CO2 + NADH | cytoplasm | 1.2.1.25 | - | -
(S)-2-methylbutanoyl-CoA:oxygen 2,3-oxidoreductase | 2 2-methylbutanoyl-CoA(4-) + O2 → 2 2-methylcrotonoyl-CoA(4-) + 2 H2O | cytoplasm | 1.3.8.1 | E9Y_RS03080 | -
Leucine Transaminase | 2-Oxoglutarate + L-leucine ⇌ 4-methyl-2-oxopentanoate + L-glutamate | cytoplasm | 2.6.1.42, 2.6.1.6, 2.6.1.67 | 857572.3.1247_18.peg | -
2-oxoisovalerate dehydrogenase (acylating; 4-methyl-2-oxopentaoate) | 4-methyl-2-oxopentanoate + CoA + NAD+ ⇌ CO2 + Isovaleryl-CoA + NADH | cytoplasm | 1.2.1.25 | - | -
Dihydroxy-acid dehydratase (2,3-dihydroxy-3-methylpentanoate) | (R)-2,3-Dihydroxy-3-methylpentanoate → 3-methyl-2-oxopentanoate + H2O | cytoplasm | 4.2.1.9 | 857572.3.426.peg | -
3 hydroxyisobutyrate dehydrogenase | 3-hydroxy-2-methylpropanoate + NAD+ → 2-methyl-3-oxopropanoate + H+ + NADH | cytoplasm | 1.1.1.31 | E9Y_RS02875 | -
(2R,3S)-3-methylmalate:NAD+ oxidoreductase | D-erythro-3-Methylmalate + NAD+ → 2-Oxobutanoate + CO2 + NADH | cytoplasm | - | 857572.3.1769.peg | -
(S)-2-Aceto-2-hydroxybutanoate pyruvate-lyase (carboxylating) | 2-Oxobutanoate + Hydroxy ethyl Thiamin diphosphate ⇌ (S)-2-Aceto-2-hydroxybutanoate + Thiamine diphosphate | cytoplasm | 2.2.1.6 | 857572.3.809_7.peg or 857572.3.810_6.peg | -
pyruvatethiamin diphosphate acetaldehydetransferase | H+ + Pyruvate + Thiamine diphosphate → CO2 + Hydroxy ethyl Thiamin diphosphate | cytoplasm | 2.2.1.6 | (E9Y_RS03525 and (ilvN or E9Y_RS03520)) or E9Y_RS08355 | -
2-Acetolactate pyruvate-lyase (carboxylating) | (S)-2-Acetolactate + Thiamine diphosphate ⇌ Hydroxy ethyl Thiamin diphosphate + Pyruvate | cytoplasm | 2.2.1.6 | 857572.3.809_7.peg or 857572.3.810_6.peg | -
Lipoamide synthase | S-Acetyldihydrolipoamide + Thiamine diphosphate → Hydroxy ethyl Thiamin diphosphate + lipoamide | cytoplasm | 1.2.4.1 | E9Y_RS08355 | -
3-isopropylmalate dehydrogenase (EC 1.1.1.85) | 3-Carboxy-2-hydroxy-4-methylpentanoate + NAD+ ⇌ 3-Carboxy-4-methyl-2-oxopentanoate + H+ + NADH | cytoplasm | 1.1.1.85 | 857572.3.1769.peg | -
2-Oxo-4-methyl-3-carboxypentanoate decarboxylation | 3-Carboxy-4-methyl-2-oxopentanoate + H+ → 4-methyl-2-oxopentanoate + CO2 | cytoplasm | 1.1.1.85 | - | -
3-isopropylmalate dehydratase | 3-Carboxy-2-hydroxy-4-methylpentanoate ⇌ 2-Isopropylmaleate + H2O | cytoplasm | 4.2.1.33 | 857572.3.1766_15.peg or 857572.3.1767_16.peg | -
2-isopropylmalate hydratase | 2-Isopropylmaleate + H2O ⇌ 3-Carboxy-3-hydroxy-4-methylpentanoate | cytoplasm | 4.2.1.33 | 857572.3.1766_15.peg or 857572.3.1767_16.peg | -
ketol-acid reductoisomerase (2,3-dihydroxy-3-methylbutanoate) | (R)-2,3-Dihydroxy-3-methylbutanoate + NADP+ ⇌ (S)-2-Acetolactate + H+ + NADPH | cytoplasm | 1.1.1.86 | ilvC or E9Y_RS03515 or ilvC or E9Y_RS03515 | -
2-Methylacetyl-CoA thiolase | 2-methylacetoacetyl-CoA(4-) + CoA → Acetyl-CoA + Propanoyl-CoA | cytoplasm | 2.3.1.16 | E9Y_RS02870 or E9Y_RS01830 | -
(2R,3S)-2-methylmalyl-CoA hydro-lyase (2-methylfumaryl-CoA-forming) | L-erythro-3-Methylmalyl-CoA ⇌ H2O + H+ + Mesaconyl-CoA | cytoplasm | - | E9Y_RS02875 or E9Y_RS08735 | -
3-oxoacid CoA-transferase (Succinyl-CoA: acetoacetate) | Acetoacetate + Succinyl-CoA ⇌ Acetoacetyl-CoA + Succinate | cytoplasm | 2.8.3.5 | E9Y_RS06635 | -